3-chlorocatechol degradation I (ortho) in an organism or community that the file does not name
Subsystem of GCA_040096145.1 (dienerlab/2026_strain_course), a genome-scale metabolic model of an organism or community that the file does not name. It holds 13 reactions and 11 genes.

reaction | equation | compartment | EC | gene rule | PMID
4-Carboxymethylenebut-2-en-4-olide lactonohydrolase | H2O + 4-Carboxymethylenebut-2-en-4-olide → H+ + Maleylacetate | cytosol | 3.1.1.45 | JBBMFH010000018_1_36 | -
3-oxoadipate:NAD+ oxidoreductase | H+ + NADH + Maleylacetate → NAD + 3-Oxoadipate | cytosol | 1.3.1.32 | JBBMFH010000007_1_132 or JBBMFH010000012_1_32 or JBBMFH010000012_1_91 or JBBMFH010000016_1_84 or JBBMFH010000017_1_39 or JBBMFH010000024_1_24 or JBBMFH010000029_1_24 or JBBMFH010000029_1_8 or JBBMFH010000035_1_39 or JBBMFH010000042_1_10 | -
3-oxoadipate:NADP+ oxidoreductase | H+ + NADPH + Maleylacetate → NADP + 3-Oxoadipate | cytosol | 1.3.1.32 | JBBMFH010000007_1_132 or JBBMFH010000012_1_32 or JBBMFH010000012_1_91 or JBBMFH010000016_1_84 or JBBMFH010000017_1_39 or JBBMFH010000024_1_24 or JBBMFH010000029_1_24 or JBBMFH010000029_1_8 or JBBMFH010000035_1_39 or JBBMFH010000042_1_10 | -
5-fluoromuconolactone lactonohydrolase | H2O + 5-Fluoromuconolactone ⇌ 2 H+ + Maleylacetate + F- | cytosol | 3.1.1.45 | JBBMFH010000018_1_36 | -
4-fluoromuconolactone lactonohydrolase | H2O + 4-Fluoromuconolactone ⇌ 2 H+ + Maleylacetate + F- | cytosol | 3.1.1.45 | JBBMFH010000018_1_36 | -
Protoanemonin lactonohydrolase | H2O + Protoanemonin → H+ + cis-Acetylacrylate | cytosol | 3.1.1.45 | JBBMFH010000018_1_36 | -
rxn03801 | H2O + cis-2-Chlorodienelactone → H+ + 2-Chloromaleylacetate | cytosol | 3.1.1.45 | JBBMFH010000018_1_36 | -
4-carboxymethylenebut-2-en-4-olide lactonohydrolase | H2O + 2,5-Dichloro-carboxymethylenebut-2-en-4-olide → H+ + 2,5-Dichloro-4-oxohex-2-enedioate | cytosol | 3.1.1.45 | JBBMFH010000018_1_36 | -
4-carboxymethylenebut-2-en-4-olide lactonohydrolase | H2O + trans-4-Carboxymethylenebut-2-en-4-olide → H+ + Maleylacetate | cytosol | 3.1.1.45 | JBBMFH010000018_1_36 | -
2,3,5-trichlorodienelactone lactonohydrolase | H2O + 2,3,5-Trichlorodienelactone → H+ + 2,3,5-Trichloromaleylacetate | cytosol | 3.1.1.45 | JBBMFH010000018_1_36 | -
dienelactone hydrolase | H2O + 3-Chloro-2-methyldienelactone → H+ + 3-Chloro-2-methylmaleylacetate | cytosol | 3.1.1.45 | JBBMFH010000018_1_36 | -
dienelactone hydrolase | H2O + 2-Chloro-5-methyl-cis-dienelactone → H+ + 2-Chloro-5-methylmaleylacetate | cytosol | 3.1.1.45 | JBBMFH010000018_1_36 | -
maleylacetate reductase | H+ + NADH + 5-Methylmaleylacetate → NAD + 2-Methyl-3-oxoadipate | cytosol | 1.3.1.32 | JBBMFH010000007_1_132 or JBBMFH010000012_1_32 or JBBMFH010000012_1_91 or JBBMFH010000016_1_84 or JBBMFH010000017_1_39 or JBBMFH010000024_1_24 or JBBMFH010000029_1_24 or JBBMFH010000029_1_8 or JBBMFH010000035_1_39 or JBBMFH010000042_1_10 | -

Genes: JBBMFH010000007_1_132, JBBMFH010000012_1_32, JBBMFH010000012_1_91, JBBMFH010000016_1_84, JBBMFH010000017_1_39, JBBMFH010000024_1_24, JBBMFH010000029_1_24, JBBMFH010000029_1_8, JBBMFH010000035_1_39, JBBMFH010000042_1_10, JBBMFH010000018_1_36